Reactions with no subsystem in Nostoc punctiforme PCC 73102 (part 4 of 4)
Subsystem of Nostoc_punctiforme_PCC_73102_net_KBase_model (jackmeersman/ComputationalBiologyResearch), a genome-scale metabolic model of Nostoc punctiforme PCC 73102. It holds 440 reactions and 443 genes.

323. 2-octaprenyl-6-methoxyphenol hydroxylase (rxn12224_c0)
   O2 + 2-Octaprenyl-6-methoxyphenol => H2O + 2-Octaprenyl-6-methoxy-1,4-benzoquinone  (cytosol_0)
   Genes: kb|g.27055.CDS.5523

324. Protein biosynthesis (rxn13782_c0)
   => Protein biosynthesis  (cytosol_0)
   Genes: (kb|g.27055.CDS.6341) and (kb|g.27055.CDS.2203) and (kb|g.27055.CDS.6947) and (kb|g.27055.CDS.1101) and (kb|g.27055.CDS.4980) and (kb|g.27055.CDS.250) and (kb|g.27055.CDS.4162) and (kb|g.27055.CDS.2157) and (kb|g.27055.CDS.5411) and (kb|g.27055.CDS.4193) and (kb|g.27055.CDS.410) and (kb|g.27055.CDS.6717) and (kb|g.27055.CDS.4469) and (kb|g.27055.CDS.4417) and (kb|g.27055.CDS.669) and (kb|g.27055.CDS.6936) and (kb|g.27055.CDS.6246) and (kb|g.27055.CDS.5108) and (kb|g.27055.CDS.4203) and (kb|g.27055.CDS.4965) and (kb|g.27055.CDS.4109 or kb|g.27055.CDS.558) and (kb|g.27055.CDS.4973) and (kb|g.27055.CDS.4274) and (kb|g.27055.CDS.4273) and (kb|g.27055.CDS.4456) and (kb|g.27055.CDS.4302) and (kb|g.27055.CDS.4087) and (kb|g.27055.CDS.4840) and (kb|g.27055.CDS.1838) and (kb|g.27055.CDS.1172) and (kb|g.27055.CDS.300) and (kb|g.27055.CDS.1106) and (kb|g.27055.CDS.4096) and (kb|g.27055.CDS.4113) and (kb|g.27055.CDS.1059) and (kb|g.27055.CDS.4206) and (kb|g.27055.CDS.4594) and (kb|g.27055.CDS.1671) and (kb|g.27055.CDS.4662) and (kb|g.27055.CDS.325) and (kb|g.27055.CDS.5843) and (kb|g.27055.CDS.1399 or kb|g.27055.CDS.1806) and (kb|g.27055.CDS.4666) and (kb|g.27055.CDS.5494) and (kb|g.27055.CDS.6552) and (kb|g.27055.CDS.4868) and (kb|g.27055.CDS.2959) and (kb|g.27055.CDS.6199) and (kb|g.27055.CDS.5158) and (kb|g.27055.CDS.4448) and (kb|g.27055.CDS.4125) and (kb|g.27055.CDS.4118) and (kb|g.27055.CDS.3912) and (kb|g.27055.CDS.3827) and (kb|g.27055.CDS.4799) and (kb|g.27055.CDS.4238) and (kb|g.27055.CDS.4581) and (kb|g.27055.CDS.4036) and (kb|g.27055.CDS.6645) and (kb|g.27055.CDS.4909) and (kb|g.27055.CDS.4396) and (kb|g.27055.CDS.4324) and (kb|g.27055.CDS.5598) and (kb|g.27055.CDS.3454) and (kb|g.27055.CDS.4913) and (kb|g.27055.CDS.5454) and (kb|g.27055.CDS.5308) and (kb|g.27055.CDS.5512) and (kb|g.27055.CDS.4420) and (kb|g.27055.CDS.4358) and (kb|g.27055.CDS.5570) and (kb|g.27055.CDS.4236) and (kb|g.27055.CDS.407) and (kb|g.27055.CDS.4333)

325. Octodecanoyl-ACP:NADP+ oxidoreductase (A-specific) (rxn05463_c0), EC 1.3.1.0
   NADPH + H+ + trans-Octodec-2-enoyl-ACP => NADP + Octodecanoyl-ACP  (cytosol_0)
   Genes: kb|g.27055.CDS.6687 or kb|g.27055.CDS.808

326. Lysophospholipase L2 (2-acylglycerophosphoglycerol, n-C14:1) (rxn08847_c0), EC 3.1.1.5
   H2O + 2-Acyl-sn-glycero-3-phosphoglycerol tetradec-7-enoyl => H+ + Glycerophosphoglycerol + tetradecenoate  (cytosol_0)
   Genes: kb|g.27055.CDS.4925

327. iron (III) dicitrate transport via ABC system (rxn05557_c0)
   H2O [cytosol_0] + ATP [cytosol_0] + 2 Citrate [extracellular_0] + fe3 [extracellular_0] => ADP [cytosol_0] + Phosphate [cytosol_0] + H+ [cytosol_0] + 2 Citrate [cytosol_0] + fe3 [cytosol_0]
   Genes: kb|g.27055.CDS.6570

328. citrate hydroxymutase (rxn00973_c0), EC 4.2.1.3
   Citrate <=> Isocitrate  (cytosol_0)
   Genes: kb|g.27055.CDS.1263

329. 4-methyl-trans-pent-2-enoyl-ACP:NADP+ oxidoreductase (A-specific) (rxn05412_c0), EC 1.3.1.0
   NADPH + H+ + 4-methyl-trans-pent-2-enoyl-ACP => NADP + 4-methyl-pentanoyl-ACP  (cytosol_0)
   Genes: kb|g.27055.CDS.6687 or kb|g.27055.CDS.808

330. 4-methyl-pentanoyl-ACP:malonyl-[acyl-carrier-protein] C-acyltransferase (decarboxylating) (rxn05413_c0), EC 2.3.1.0
   Malonyl-acyl-carrierprotein- + 4-methyl-pentanoyl-ACP => CO2 + ACP + 6-methyl-3-oxo-heptanoyl-ACP  (cytosol_0)
   Genes: (kb|g.27055.CDS.863 or kb|g.27055.CDS.2591 or kb|g.27055.CDS.2657 or kb|g.27055.CDS.2993 or kb|g.27055.CDS.2604 or kb|g.27055.CDS.5331) and (kb|g.27055.CDS.6773 or kb|g.27055.CDS.2567 or kb|g.27055.CDS.3422 or kb|g.27055.CDS.4403)

331. 6-methyl-3-oxo-heptanoyl-ACP:NADP+ oxidoreductase (rxn05414_c0), EC 1.1.1.0
   NADPH + H+ + 6-methyl-3-oxo-heptanoyl-ACP <=> NADP + 6-methyl-3-hydroxy-heptanoyl-ACP  (cytosol_0)
   Genes: kb|g.27055.CDS.2387 or kb|g.27055.CDS.625 or kb|g.27055.CDS.2610 or kb|g.27055.CDS.1024 or kb|g.27055.CDS.3684 or kb|g.27055.CDS.81 or kb|g.27055.CDS.2675 or kb|g.27055.CDS.319 or kb|g.27055.CDS.6563 or kb|g.27055.CDS.3475 or kb|g.27055.CDS.2760 or kb|g.27055.CDS.2212 or kb|g.27055.CDS.398 or kb|g.27055.CDS.6787 or kb|g.27055.CDS.703 or kb|g.27055.CDS.7538 or kb|g.27055.CDS.2923 or kb|g.27055.CDS.1314 or kb|g.27055.CDS.6456

332. D-Glycerate-2-phosphate phosphohydrolase (rxn01282_c0), EC 3.1.3.20
   H2O + 2-Phospho-D-glycerate <=> Phosphate + Glycerate  (cytosol_0)
   Genes: kb|g.27055.CDS.3894

333. 12-methyl-trans-tridec-2-enoyl-ACP:NADP+ oxidoreductase (A-specific) (rxn05428_c0), EC 1.3.1.0
   NADPH + H+ + 12-methyl-trans-tridec-2-enoyl-ACP => NADP + 12-methyl-tridecanoyl-ACP  (cytosol_0)
   Genes: kb|g.27055.CDS.808 or kb|g.27055.CDS.6687

334. 12-methyl-tridecanoyl-ACP:malonyl-[acyl-carrier-protein] C-acyltransferase (decarboxylating) (rxn05429_c0), EC 2.3.1.0
   Malonyl-acyl-carrierprotein- + 12-methyl-tridecanoyl-ACP => CO2 + ACP + 14-methyl-3-oxo-pentadecanoyl-ACP  (cytosol_0)
   Genes: (kb|g.27055.CDS.3422 or kb|g.27055.CDS.4403 or kb|g.27055.CDS.2567 or kb|g.27055.CDS.6773) and (kb|g.27055.CDS.863 or kb|g.27055.CDS.2604 or kb|g.27055.CDS.2993 or kb|g.27055.CDS.5331 or kb|g.27055.CDS.2591 or kb|g.27055.CDS.2657)

335. 14-methyl-3-oxo-pentadecanoyl-ACP:NADP+ oxidoreductase (rxn05430_c0), EC 1.1.1.0
   NADPH + H+ + 14-methyl-3-oxo-pentadecanoyl-ACP <=> NADP + 14-methyl-3-hydroxy-pentadecanoyl-ACP  (cytosol_0)
   Genes: kb|g.27055.CDS.2923 or kb|g.27055.CDS.6456 or kb|g.27055.CDS.1314 or kb|g.27055.CDS.2212 or kb|g.27055.CDS.3475 or kb|g.27055.CDS.2760 or kb|g.27055.CDS.703 or kb|g.27055.CDS.7538 or kb|g.27055.CDS.398 or kb|g.27055.CDS.6787 or kb|g.27055.CDS.81 or kb|g.27055.CDS.6563 or kb|g.27055.CDS.319 or kb|g.27055.CDS.2675 or kb|g.27055.CDS.2387 or kb|g.27055.CDS.625 or kb|g.27055.CDS.3684 or kb|g.27055.CDS.1024 or kb|g.27055.CDS.2610

336. acyl-CoA dehydrogenase (hexadecanoyl-CoA) (rxn05732_c0)
   NADH + H+ + (2E)-Hexadecenoyl-CoA => NAD + Palmitoyl-CoA  (cytosol_0)
   Genes: kb|g.27055.CDS.6175

337. Adenosine 3 5 bisphosphate 3 phosphohydrolase (rxn00137_c0), EC 3.1.3.7
   H2O + Adenosine 3-5-bisphosphate => Phosphate + AMP  (cytosol_0)
   Genes: kb|g.27055.CDS.2948

338. FMNH2-dependent monooxygenase (butanesulfonate) (rxn08470_c0), EC 1.14.14.5
   O2 + FMNH2 + butanesulfonate => H2O + FMN + H+ + Sulfite + Butanal  (cytosol_0)
   Genes: kb|g.27055.CDS.671 or kb|g.27055.CDS.6852 or kb|g.27055.CDS.509 or kb|g.27055.CDS.633 or kb|g.27055.CDS.1477

339. acyl-CoA dehydrogenase (decanoyl-CoA) (rxn10012_c0)
   NADH + H+ + (2E)-Decenoyl-CoA => NAD + Decanoyl-CoA  (cytosol_0)
   Genes: kb|g.27055.CDS.6175

340. UDPglucosamine 4-epimerase (rxn02737_c0), EC 5.1.3.16
   UDP-glucosamine <=> UDP-galactosamine  (cytosol_0)
   Genes: kb|g.27055.CDS.604 or kb|g.27055.CDS.1310 or kb|g.27055.CDS.3888 or kb|g.27055.CDS.5323 or kb|g.27055.CDS.1324 or kb|g.27055.CDS.4346

341. 3-Phospho-D-glyceroyl phosphate phosphohydrolase (rxn01103_c0), EC 3.6.1.7
   H2O + 1,3-Bisphospho-D-glycerate => Phosphate + H+ + 3-Phosphoglycerate  (cytosol_0)
   Genes: kb|g.27055.CDS.1980

342. teichuronic acid (n=45), unlinked, GalNAc-GlcA repeated (rxn09996_c0)
   45 UDPglucuronate + 45 UDP-N-acetyl-D-galactosamine <=> 45 UDP + 45 UMP + teichuronic acid (GlcA + GalNac, 45 repeating unit)  (cytosol_0)
   Genes: kb|g.27055.CDS.6617

343. 2-Acetolactate methylmutase (rxn02187_c0), EC 5.4.99.3
   ALCTT <=> 2-Oxo-3-hydroxyisovalerate  (cytosol_0)
   Genes: kb|g.27055.CDS.3613

344. ATP:erythritol 4-phosphotransferase (rxn01754_c0), EC 2.7.1.27
   ATP + Phycite <=> ADP + D-Erythritol 4-phosphate  (cytosol_0)
   Genes: kb|g.27055.CDS.1261

345. 3-Oxooctodecanoyl-ACP:malonyl-[acyl-carrier-protein] C-acyltransferase (decarboxylating) (rxn05460_c0), EC 2.3.1.0
   hexadecanoyl-acp + Malonyl-acyl-carrierprotein- => CO2 + ACP + 3-Oxooctodecanoyl-ACP  (cytosol_0)
   Genes: (kb|g.27055.CDS.2657 or kb|g.27055.CDS.2591 or kb|g.27055.CDS.2604 or kb|g.27055.CDS.5331 or kb|g.27055.CDS.2993 or kb|g.27055.CDS.863) and (kb|g.27055.CDS.2567 or kb|g.27055.CDS.4403 or kb|g.27055.CDS.3422 or kb|g.27055.CDS.6773)

346. 3-Hydroxyoctodecanoyl-ACP:NADP+ oxidoreductase (rxn05461_c0), EC 1.1.1.0
   NADPH + H+ + 3-Oxooctodecanoyl-ACP <=> NADP + 3-Hydroxyoctodecanoyl-ACP  (cytosol_0)
   Genes: kb|g.27055.CDS.2923 or kb|g.27055.CDS.1314 or kb|g.27055.CDS.6456 or kb|g.27055.CDS.2212 or kb|g.27055.CDS.2760 or kb|g.27055.CDS.3475 or kb|g.27055.CDS.7538 or kb|g.27055.CDS.703 or kb|g.27055.CDS.398 or kb|g.27055.CDS.6787 or kb|g.27055.CDS.81 or kb|g.27055.CDS.319 or kb|g.27055.CDS.6563 or kb|g.27055.CDS.2675 or kb|g.27055.CDS.625 or kb|g.27055.CDS.2387 or kb|g.27055.CDS.3684 or kb|g.27055.CDS.1024 or kb|g.27055.CDS.2610

347. UDPglucose:gibberellin 2-O-beta-D-glucosyltransferase (rxn02614_c0), EC 2.4.1.176
   UDP-glucose + Gibberellin <=> UDP + Gibberellin 2-O-beta-D-glucoside  (cytosol_0)
   Genes: kb|g.27055.CDS.1964 or kb|g.27055.CDS.6922 or kb|g.27055.CDS.519

348. isopentadecanoyl-lipoteichoic acid synthesis (n=24), linked, N-acetylglucosamine substituted (rxn10313_c0), EC 2.7.8.-
   24 UDP-N-acetylglucosamine + Isopentadecanoyllipoteichoic acid (n=24), linked, unsubstituted <=> 24 UDP + Isopentadecanoyllipoteichoic acid (n=24), linked, N-acetyl-D-glucosamine  (cytosol_0)
   Genes: kb|g.27055.CDS.1629

349. rxn04132 (rxn04132_c0)
   H2O + 5-Hydroxyisourate => CO2 + H+ + (R)-Allantoin  (cytosol_0)
   Genes: unknown gene

350. nitric oxide, NAD(P)H2:oxygen oxidoreductase (rxn03990_c0), EC 1.14.12.17
   NADH + 2 O2 + 2 NO <=> NAD + H+ + 2 Nitrate  (cytosol_0)
   Genes: kb|g.27055.CDS.2400

351. nitric oxide, NADPH2:oxygen oxidoreductase (rxn03991_c0), EC 1.14.12.17
   NADPH + 2 O2 + 2 NO <=> NADP + H+ + 2 Nitrate  (cytosol_0)
   Genes: kb|g.27055.CDS.2400

352. ATP:viomycin O-phosphotransferase (rxn02576_c0), EC 2.7.1.103
   ATP + Viomycin <=> ADP + H+ + O-Phosphoviomycin  (cytosol_0)
   Genes: kb|g.27055.CDS.1542

353. Lysophospholipase L2 (2-acylglycerophosphoethanolamine, n-C14:1) (rxn08840_c0), EC 3.1.1.5
   H2O + 2-Acyl-sn-glycero-3-phosphoethanolamine tetradec-7-enoyl => H+ + Glycerophosphoethanolamine + tetradecenoate  (cytosol_0)
   Genes: kb|g.27055.CDS.4925

354. methanol hydrogen peroxide oxidoreductase (rxn00427_c0), EC 1.11.1.21, 1.11.1.6, 1.11.1.7
   H2O2 + Methanol <=> 2 H2O + Formaldehyde  (cytosol_0)
   Genes: ((kb|g.27055.CDS.5963 or kb|g.27055.CDS.5657 or kb|g.27055.CDS.3335)) or ((kb|g.27055.CDS.6062 or kb|g.27055.CDS.2101))

355. formaldehyde:NAD+ oxidoreductase (mycothiol-formylating) (rxn03618_c0), EC 1.2.1.-, 1.2.1.66
   NAD + Formaldehyde + Mycothiol <=> NADH + H+ + S-Formylmycothiol  (cytosol_0)
   Genes: kb|g.27055.CDS.440

356. 2 dehydropantoate formaldehyde lyase 3 methyl 2 oxobutanoate forming (rxn00905_c0), EC 2.1.2.11, 4.1.2.12
   2-Dehydropantoate <=> Formaldehyde + 3-Methyl-2-oxobutanoate  (cytosol_0)
   Genes: kb|g.27055.CDS.6646

357. ATP:protein-L-histidine N(pi)-phosphotransferase (rxn06197_c0), EC 2.7.13.1
   ATP + Protein histidine <=> ADP + H+ + Protein N-pros-phosphohistidine  (cytosol_0)
   Genes: kb|g.27055.CDS.5975

358. isoheptadecanoyl-lipoteichoic acid synthesis (n=24), linked, N-acetylglucosamine substituted (rxn10310_c0), EC 2.7.8.-
   24 UDP-N-acetylglucosamine + Isoheptadecanoyllipoteichoic acid (n=24), linked, unsubstituted <=> 24 UDP + Isoheptadecanoyllipoteichoic acid (n=24), linked, N-acetyl-D-glucosamine  (cytosol_0)
   Genes: kb|g.27055.CDS.1629

359. UDPglucose:trans-4-hydroxycinnamate 4-O-beta-D-glucosyltransferase (rxn02117_c0), EC 2.4.1.126
   UDP-glucose + 4-Coumarate <=> UDP + 4-O-beta-D-Glucosyl-4-hydroxycinnamate  (cytosol_0)
   Genes: kb|g.27055.CDS.1535 or kb|g.27055.CDS.5119

360. L-Serine hydro-lyase (adding homocysteine) (rxn03380_c0), EC 4.2.1.22
   L-Serine + Selenohomocysteine <=> H2O + Selenocystathionine  (cytosol_0)
   Genes: kb|g.27055.CDS.6815

361. FACOAL140(ISO) (rxn05247_c0), EC 6.2.1.3
   ATP + CoA + fa1 => PPi + AMP + fa1coa  (cytosol_0)
   Genes: kb|g.27055.CDS.3951 or kb|g.27055.CDS.6591 or kb|g.27055.CDS.3386 or kb|g.27055.CDS.2510 or kb|g.27055.CDS.3321 or kb|g.27055.CDS.3050 or kb|g.27055.CDS.2854 or kb|g.27055.CDS.3164 or kb|g.27055.CDS.3889 or kb|g.27055.CDS.3982 or kb|g.27055.CDS.2572 or kb|g.27055.CDS.3992 or kb|g.27055.CDS.6419 or kb|g.27055.CDS.4480 or kb|g.27055.CDS.2031 or kb|g.27055.CDS.6291 or kb|g.27055.CDS.2618 or kb|g.27055.CDS.5581 or kb|g.27055.CDS.6781 or kb|g.27055.CDS.3947 or kb|g.27055.CDS.2348 or kb|g.27055.CDS.3269 or kb|g.27055.CDS.2831 or kb|g.27055.CDS.3433 or kb|g.27055.CDS.2027 or kb|g.27055.CDS.3347 or kb|g.27055.CDS.7145 or kb|g.27055.CDS.3489 or kb|g.27055.CDS.3800 or kb|g.27055.CDS.3813

362. Protein arginine iminohydrolase (rxn06193_c0), EC 3.5.3.15
   H2O + L-Arginyl-protein <=> NH3 + Protein L-citrulline  (cytosol_0)
   Genes: kb|g.27055.CDS.1739

363. Dimethylallyl-diphosphate:aspulvinone-E dimethylallyltransferase (rxn02693_c0), EC 2.5.1.35
   2 DMAPP + Aspulvinone E <=> 2 PPi + 2 H+ + Aspulvinone H  (cytosol_0)
   Genes: kb|g.27055.CDS.4311

364. rxn06750 (rxn06750_c0), EC 2.4.99.8
   CMP-N-acetylneuraminate + GM2 <=> CMP + H+ + GD2  (cytosol_0)
   Genes: kb|g.27055.CDS.3938

365. rxn11599 (rxn11599_c0), EC 3.5.2.6
   H+ + Benzylpenicilloic acid <=> H2O + Penicillin G  (cytosol_0)
   Genes: kb|g.27055.CDS.4825 or kb|g.27055.CDS.2062 or kb|g.27055.CDS.4943 or kb|g.27055.CDS.205 or kb|g.27055.CDS.4619 or kb|g.27055.CDS.2758

366. FMNH2-dependent monooxygenase (ethanesulfonate) (rxn08469_c0)
   O2 + FMNH2 + ethanesulfonate => H2O + FMN + H+ + Acetaldehyde + Sulfite  (cytosol_0)
   Genes: kb|g.27055.CDS.1477 or kb|g.27055.CDS.633 or kb|g.27055.CDS.671 or kb|g.27055.CDS.6852 or kb|g.27055.CDS.509

367. PPTT (rxn03892_c0), EC 2.5.1.-, 2.5.1.33
   Isopentenyldiphosphate + pendp => PPi + H+ + all-trans-Hexaprenyl diphosphate  (cytosol_0)
   Genes: kb|g.27055.CDS.1602

368. trans-hexaprenyltranstransferase (rxn03891_c0), EC 2.5.1.-, 2.5.1.30
   Isopentenyldiphosphate + all-trans-Hexaprenyl diphosphate => PPi + H+ + all-trans-Heptaprenyl diphosphate  (cytosol_0)
   Genes: kb|g.27055.CDS.1602

369. rxn12008 (rxn12008_c0), EC 2.5.1.-
   Isopentenyldiphosphate + all-trans-Heptaprenyl diphosphate => PPi + H+ + Farnesylfarnesylgeraniol  (cytosol_0)
   Genes: kb|g.27055.CDS.1602

370. E octaprenyl diphosphate isopentenyl diphosphate octaprenyltranstransferase (rxn05028_c0), EC 2.5.1.-, 2.5.1.84, 2.5.1.85
   Isopentenyldiphosphate + Farnesylfarnesylgeraniol => PPi + H+ + Solanesyl diphosphate  (cytosol_0)
   Genes: kb|g.27055.CDS.1602

371. 4-methyl-trans-pent-2-enoyl-ACP:NAD+ oxidoreductase (A-specific) (rxn05445_c0), EC 1.3.1.0
   NADH + H+ + 4-methyl-trans-pent-2-enoyl-ACP => NAD + 4-methyl-pentanoyl-ACP  (cytosol_0)
   Genes: kb|g.27055.CDS.5819

372. 12-methyl-trans-tridec-2-enoyl-ACP:NAD+ oxidoreductase (A-specific) (rxn05449_c0), EC 1.3.1.0
   NADH + H+ + 12-methyl-trans-tridec-2-enoyl-ACP => NAD + 12-methyl-tridecanoyl-ACP  (cytosol_0)
   Genes: kb|g.27055.CDS.5819

373. [Protein]-L-serine epimerase (rxn06870_c0), EC 5.1.1.16
   Protein serine <=> [Protein]-D-serine  (cytosol_0)
   Genes: kb|g.27055.CDS.1470

374. Glycerone phosphate phosphohydrolase (alkaline optimum) (rxn00743_c0), EC 3.1.3.1, 3.1.3.2
   H2O + Glycerone-phosphate => Phosphate + Glycerone  (cytosol_0)
   Genes: kb|g.27055.CDS.3579 or kb|g.27055.CDS.1887 or kb|g.27055.CDS.757 or kb|g.27055.CDS.6162

375. 4a-hydroxytetrahydrobiopterin hydro-lyase (rxn03236_c0), EC 4.2.1.96
   4a-Hydroxytetrahydrobiopterin <=> H2O + Dihydrobiopterin  (cytosol_0)
   Genes: kb|g.27055.CDS.4288

376. FACOAL170(ISO) (rxn05252_c0), EC 6.2.1.3
   ATP + CoA + fa11 => PPi + AMP + fa11coa  (cytosol_0)
   Genes: kb|g.27055.CDS.2348 or kb|g.27055.CDS.3947 or kb|g.27055.CDS.6781 or kb|g.27055.CDS.2618 or kb|g.27055.CDS.5581 or kb|g.27055.CDS.2031 or kb|g.27055.CDS.6291 or kb|g.27055.CDS.4480 or kb|g.27055.CDS.6419 or kb|g.27055.CDS.3992 or kb|g.27055.CDS.3813 or kb|g.27055.CDS.3800 or kb|g.27055.CDS.3489 or kb|g.27055.CDS.2027 or kb|g.27055.CDS.7145 or kb|g.27055.CDS.3347 or kb|g.27055.CDS.3433 or kb|g.27055.CDS.2831 or kb|g.27055.CDS.3269 or kb|g.27055.CDS.2854 or kb|g.27055.CDS.3321 or kb|g.27055.CDS.3050 or kb|g.27055.CDS.3386 or kb|g.27055.CDS.2510 or kb|g.27055.CDS.6591 or kb|g.27055.CDS.3951 or kb|g.27055.CDS.3982 or kb|g.27055.CDS.2572 or kb|g.27055.CDS.3889 or kb|g.27055.CDS.3164

377. cyclic 2,3-diphosphoglycerate synthase (rxn02362_c0), EC 4.6.1.-
   ATP + DPG <=> ADP + Phosphate + H+ + cDPG  (cytosol_0)
   Genes: kb|g.27055.CDS.6708

378. CMP N acetylneuraminate alpha N acetylneuraminyl 2 3 beta D galactoside alpha 2 8 N acetylneuraminyltransferase (rxn06728_c0), EC 2.4.99.8
   CMP-N-acetylneuraminate + alpha-N-Acetylneuraminyl-2,3-beta-D-galactosyl-R <=> CMP + H+ + alpha-N-Acetylneuraminyl-2,8-alpha-N-acetylneuraminyl-2,3-beta-D- galactosyl-R  (cytosol_0)
   Genes: kb|g.27055.CDS.3938

379. Lysophospholipase L1 (2-acylglycerophosphoethanolamine, n-C18:0) (periplasm) (rxn08808_c0), EC 3.1.1.5
   H2O + H+ + L-2-Lysophosphatidylethanolamine => Glycerophosphoethanolamine + ocdca  (cytosol_0)
   Genes: kb|g.27055.CDS.4925

380. Peptide L aspartate 2 oxoglutarate oxygen oxidoreductase 3 hydroxylating (rxn06576_c0), EC 1.14.11.16
   O2 + 2-Oxoglutarate + Peptide L-aspartate <=> CO2 + Succinate + Peptide 3-hydroxy-L-aspartate  (cytosol_0)
   Genes: kb|g.27055.CDS.2295

381. fumarate reductase (rxn08527_c0), EC 1.3.99.1
   Fumarate + Menaquinol 8 <=> Succinate + Menaquinone 8  (cytosol_0)
   Genes: ((kb|g.27055.CDS.5610 or kb|g.27055.CDS.2187 or kb|g.27055.CDS.6495)) or ((kb|g.27055.CDS.6224) and (kb|g.27055.CDS.5610 or kb|g.27055.CDS.2187 or kb|g.27055.CDS.6495))

382. fumarate reductase (rxn08528_c0), EC 1.3.99.1
   Fumarate + 2-Demethylmenaquinol 8 <=> Succinate + 2-Demethylmenaquinone 8  (cytosol_0)
   Genes: ((kb|g.27055.CDS.5610 or kb|g.27055.CDS.2187 or kb|g.27055.CDS.6495)) or ((kb|g.27055.CDS.6224) and (kb|g.27055.CDS.2187 or kb|g.27055.CDS.6495 or kb|g.27055.CDS.5610))

383. quinone reductase (rxn08976_c0), EC 1.6.5.2, 1.6.5.3
   NADH + H+ + 2-Demethylmenaquinone 8 => NAD + 2-Demethylmenaquinol 8  (cytosol_0)
   Genes: kb|g.27055.CDS.3201 or kb|g.27055.CDS.1584 or kb|g.27055.CDS.1447 or kb|g.27055.CDS.6636 or kb|g.27055.CDS.6301

384. quinone reductase (rxn08979_c0), EC 1.6.5.2, 1.6.99.6
   NADPH + H+ + 2-Demethylmenaquinone 8 => NADP + 2-Demethylmenaquinol 8  (cytosol_0)
   Genes: (kb|g.27055.CDS.3151) and (kb|g.27055.CDS.5758 or kb|g.27055.CDS.5075) and (kb|g.27055.CDS.5519) and (kb|g.27055.CDS.6451 or kb|g.27055.CDS.5014)

385. Glycolate oxidase (rxn08657_c0)
   Glycolate + 2-Demethylmenaquinone 8 => Glyoxalate + 2-Demethylmenaquinol 8  (cytosol_0)
   Genes: (kb|g.27055.CDS.797) and (kb|g.27055.CDS.148) and (kb|g.27055.CDS.6296)

386. S-adenosylmethione:2-demethylmenaquinone methyltransferase (rxn10094_c0)
   2-Demethylmenaquinone 8 + S-Adenosyl-L-methionine => S-Adenosyl-homocysteine + H+ + Menaquinone 8  (cytosol_0)
   Genes: unknown gene

387. NADH dehydrogenase (menaquinone-8 & 0 protons) (rxn08971_c0), EC 1.6.5.3
   NADH + H+ + Menaquinone 8 => NAD + Menaquinol 8  (cytosol_0)
   Genes: kb|g.27055.CDS.3201 or kb|g.27055.CDS.6636 or kb|g.27055.CDS.1584 or kb|g.27055.CDS.1447 or kb|g.27055.CDS.6301

388. dihydroorotic acid (menaquinone-8) (rxn08336_c0), EC 1.3.3.1
   S-Dihydroorotate + Menaquinone 8 => Orotate + Menaquinol 8  (cytosol_0)
   Genes: kb|g.27055.CDS.438

389. NADPH Quinone Reductase (Menaquinone-8) (rxn08978_c0), EC 1.6.99.6
   NADPH + H+ + Menaquinone 8 => NADP + Menaquinol 8  (cytosol_0)
   Genes: (kb|g.27055.CDS.3151) and (kb|g.27055.CDS.5758 or kb|g.27055.CDS.5075) and (kb|g.27055.CDS.6451 or kb|g.27055.CDS.5014) and (kb|g.27055.CDS.5519)

390. L-Lactate dehydrogenase (menaquinone) (rxn08793_c0), EC 1.1.2.3
   L-Lactate + Menaquinone 8 => Pyruvate + Menaquinol 8  (cytosol_0)
   Genes: kb|g.27055.CDS.2880 or kb|g.27055.CDS.171

391. Glycolate oxidase (rxn08656_c0)
   Glycolate + Menaquinone 8 => Glyoxalate + Menaquinol 8  (cytosol_0)
   Genes: (kb|g.27055.CDS.6296) and (kb|g.27055.CDS.148) and (kb|g.27055.CDS.797)

392. UDPglucose:sinapate 4-O-beta-D-glucosyltransferase (rxn12174_c0), EC 2.4.1.126
   UDP-glucose + Sinapate <=> UDP + 4-O-beta-D-Glucosyl-sinapate  (cytosol_0)
   Genes: kb|g.27055.CDS.1535 or kb|g.27055.CDS.5119

393. Acetyl-CoA:chloramphenicol O3-acetyltransferase (rxn02199_c0), EC 2.3.1.28
   Acetyl-CoA + Chloramphenicol <=> CoA + Chloramphenicol 3-acetate  (cytosol_0)
   Genes: kb|g.27055.CDS.6952

394. S-Methyl-3-phospho-1-thio-D-glycerate phosphohydrolase (rxn03002_c0), EC 3.1.3.14
   H2O + S-Methyl-3-phospho-1-thio-D-glycerate <=> Phosphate + H+ + S-Methyl-1-thio-D-glycerate  (cytosol_0)
   Genes: kb|g.27055.CDS.5351

395. Lysolecithin 2,3-acylmutase (rxn02391_c0), EC 5.4.1.1
   3-Lysolecithin <=> 2-Lysolecithin  (cytosol_0)
   Genes: kb|g.27055.CDS.815

396. stearoyl-lipoteichoic acid synthesis (n=24), linked, N-acetylglucosamine substituted (rxn10309_c0), EC 2.7.8.-
   24 UDP-N-acetylglucosamine + Stearoyllipoteichoic acid (n=24), linked, unsubstituted <=> 24 UDP + Stearoyllipoteichoic acid (n=24), linked, N-acetyl-D-glucosamine  (cytosol_0)
   Genes: kb|g.27055.CDS.1629

397. FACOAL150(ISO) (rxn05249_c0), EC 6.2.1.3
   ATP + CoA + fa3 => PPi + AMP + fa3coa  (cytosol_0)
   Genes: kb|g.27055.CDS.6419 or kb|g.27055.CDS.3992 or kb|g.27055.CDS.2031 or kb|g.27055.CDS.6291 or kb|g.27055.CDS.4480 or kb|g.27055.CDS.3947 or kb|g.27055.CDS.6781 or kb|g.27055.CDS.2618 or kb|g.27055.CDS.5581 or kb|g.27055.CDS.2348 or kb|g.27055.CDS.2831 or kb|g.27055.CDS.3269 or kb|g.27055.CDS.2027 or kb|g.27055.CDS.3347 or kb|g.27055.CDS.7145 or kb|g.27055.CDS.3433 or kb|g.27055.CDS.3800 or kb|g.27055.CDS.3489 or kb|g.27055.CDS.3813 or kb|g.27055.CDS.3951 or kb|g.27055.CDS.6591 or kb|g.27055.CDS.3050 or kb|g.27055.CDS.3321 or kb|g.27055.CDS.3386 or kb|g.27055.CDS.2510 or kb|g.27055.CDS.2854 or kb|g.27055.CDS.3164 or kb|g.27055.CDS.3889 or kb|g.27055.CDS.3982 or kb|g.27055.CDS.2572

398. ADP:alpha-D-aldose-1-phosphate adenylyltransferase (rxn06322_c0), EC 2.7.7.36
   ADP + beta-L-Aldose 1-phosphate <=> Phosphate + H+ + ADP-aldose  (cytosol_0)
   Genes: kb|g.27055.CDS.5011

399. 3-Hydroxy-2-methylpropanoate:NAD+ oxidoreductase (rxn01480_c0), EC 1.1.1.31
   NAD + 3-Hydroxyisobutyrate <=> NADH + H+ + 3-Oxo-2-methylpropanoate  (cytosol_0)
   Genes: kb|g.27055.CDS.7053

400. UDP-alpha-D-glucose:glycogenin alpha-D-glucosyltransferase (rxn06453_c0), EC 2.4.1.186
   UDP-glucose + Glycogenin <=> UDP + alpha-D-Glucosylglycogenin  (cytosol_0)
   Genes: kb|g.27055.CDS.586

401. Dihydrolipoamide:NAD+ oxidoreductase (rxn01241_c0), EC 1.8.1.4
   NAD + Dihydrolipoamide <=> NADH + H+ + Lipoamide  (cytosol_0)
   Genes: ((kb|g.27055.CDS.4763)) or ((kb|g.27055.CDS.4763))

402. UDPgalactose D galactosyl 1 4 beta D glucosyl R beta 1 3 galactosyltransferase (rxn06690_c0), EC 2.4.1.179
   UDP-galactose + D-Galactosyl-1,4-beta-D-glucosyl-R <=> UDP + D-Galactosyl-1,3-beta-D-galactosyl-1,4-beta-D-glucosyl-R  (cytosol_0)
   Genes: kb|g.27055.CDS.3521 or kb|g.27055.CDS.3274

403. isohexadecanoyl-lipoteichoic acid synthesis (n=24), linked, N-acetylglucosamine substituted (rxn10315_c0), EC 2.7.8.-
   24 UDP-N-acetylglucosamine + Isohexadecanoyllipoteichoic acid (n=24), linked, unsubstituted <=> 24 UDP + Isohexadecanoyllipoteichoic acid (n=24), linked, N-acetyl-D-glucosamine  (cytosol_0)
   Genes: kb|g.27055.CDS.1629

404. Lysophospholipase L2 (2-acylglycerophosphotidate, n-C14:1) (rxn08819_c0), EC 3.1.1.5
   H2O + 2-tetradec-7-enoyl-sn-glycerol 3-phosphate => 2 H+ + Glycerol-3-phosphate + tetradecenoate  (cytosol_0)
   Genes: kb|g.27055.CDS.4925

405. FMNH2-dependent monooxygenase (rxn08467_c0), EC 1.14.14.5
   O2 + FMNH2 + Isethionate => H2O + FMN + H+ + Sulfite + Glycolaldehyde  (cytosol_0)
   Genes: kb|g.27055.CDS.1477 or kb|g.27055.CDS.633 or kb|g.27055.CDS.6852 or kb|g.27055.CDS.509 or kb|g.27055.CDS.671

406. 8-methyl-trans-non-2-enoyl-ACP:NAD+ oxidoreductase (A-specific) (rxn05447_c0), EC 1.3.1.0
   NADH + H+ + 8-methyl-trans-non-2-enoyl-ACP => NAD + 8-methyl-nonanoyl-ACP  (cytosol_0)
   Genes: kb|g.27055.CDS.5819

407. Undecaprenyl-diphospho-N-acetylmuramoyl-(N-acetylglucosamine)- (rxn03409_c0), EC 6.3.1.2
   ATP + NH3 + Undecaprenyl-diphospho-N-acetylmuramoyl--N-acetylglucosamine-L-ala-D-glu-meso-2-6-diaminopimeloyl-D-ala-D-ala => ADP + Phosphate + H+ + Undecaprenyl-diphospho-N-acetylmuramoyl-(N-acetylglucosamine)-L-alanyl-D-glutaminyl-meso-2,6-diaminopimeloyl-D-alanyl-D-alanine  (cytosol_0)
   Genes: kb|g.27055.CDS.5231

408. acyl-CoA dehydrogenase (dodecanoyl-CoA) (rxn10013_c0)
   NADH + H+ + (2E)-Dodecenoyl-CoA => NAD + Lauroyl-CoA  (cytosol_0)
   Genes: kb|g.27055.CDS.6175

409. adenylate kinase (Inorganic triphosphate) (rxn10052_c0)
   AMP + Triphosphate <=> ADP + PPi  (cytosol_0)
   Genes: kb|g.27055.CDS.2327 or kb|g.27055.CDS.4978

410. rxn04133 (rxn04133_c0)
   H2O + 5-Hydroxyisourate => CO2 + H+ + Allantoin  (cytosol_0)
   Genes: unknown gene

411. Allantoin amidohydrolase (rxn01748_c0), EC 3.5.2.5
   H2O + Allantoin <=> Allantoate  (cytosol_0)
   Genes: kb|g.27055.CDS.5782

412. hydroxycinnamoyl glucosyltransferase (rxn12175_c0), EC 2.4.1.126
   UDP-glucose + H+ + 4-Coumarate <=> UDP + p-Coumaroyl-D-glucose  (cytosol_0)
   Genes: kb|g.27055.CDS.5119 or kb|g.27055.CDS.1535

413. myristoyl-lipoteichoic acid synthesis (n=24), linked, N-acetylglucosamine substituted (rxn10308_c0), EC 2.7.8.-
   24 UDP-N-acetylglucosamine + Myristoyllipoteichoic acid (n=24), linked, unsubstituted <=> 24 UDP + Myristoyllipoteichoic acid (n=24), linked, N-acetyl-D-glucosamine  (cytosol_0)
   Genes: kb|g.27055.CDS.1629

414. trans-Octodec-2-enoyl-ACP:NAD+ oxidoreductase (A-specific) (rxn05464_c0), EC 1.3.1.0
   NADH + H+ + trans-Octodec-2-enoyl-ACP => NAD + Octodecanoyl-ACP  (cytosol_0)
   Genes: kb|g.27055.CDS.5819

415. O3-Acetyl-L-serine acetate-lyase (adding 3,4-dihydroxypyridin-1-yl) (rxn02862_c0), EC 2.5.1.52
   O-Acetyl-L-serine + 3,4-Dihydroxypyridine <=> Acetate + 2 H+ + 3-(3,4-Dihydroxypyridin-1-yl)-L-alanine  (cytosol_0)
   Genes: kb|g.27055.CDS.751

416. 2-Methylpropanoyl-CoA:oxygen 2,3-oxidoreductase (rxn01923_c0), EC 1.3.99.2
   O2 + 2 Isobutyryl-CoA => 2 H2O + 2 Methacrylyl-CoA  (cytosol_0)
   Genes: kb|g.27055.CDS.3046

417. rxn06759 (rxn06759_c0), EC 2.4.99.8
   CMP-N-acetylneuraminate + GM1 <=> CMP + H+ + GD1b  (cytosol_0)
   Genes: kb|g.27055.CDS.3938

418. isotetradecanoyl-lipoteichoic acid synthesis (n=24), linked, N-acetylglucosamine substituted (rxn10312_c0), EC 2.7.8.-
   24 UDP-N-acetylglucosamine + Isotetradecanoyllipoteichoic acid (n=24), linked, unsubstituted <=> 24 UDP + Isotetradecanoyllipoteichoic acid (n=24), linked, N-acetyl-D-glucosamine  (cytosol_0)
   Genes: kb|g.27055.CDS.1629

419. 4-(phosphonooxy)threonine:NAD oxidoreductase (rxn11663_c0), EC 1.1.1.262
   NAD + 4-(Phosphonooxy)-threonine <=> NADH + CO2 + 3-Amino-2-oxopropyl phosphate  (cytosol_0)
   Genes: kb|g.27055.CDS.4555

420. LPS heptose kinase I (LPS core synthesis) (rxn08708_c0)
   ATP + heptosyl-heptosyl-kdo2-lipidA => phospho-heptosyl-heptosyl-kdo2-lipidA + 4 H+ + ADP  (cytosol_0)
   Genes: unknown gene

421. heptosyltransferase III (LPS core synthesis) (rxn08712_c0)
   ADP-L-glycero-D-manno-heptose + phospho-heptosyl-heptosyl-kdo2-lipidA => ADP + heptosyl-phospho-heptosyl-heptosyl-kdo2-lipidA  (cytosol_0)
   Genes: unknown gene

422. LPS heptose kinase II (LPS core synthesis) (rxn08709_c0)
   ATP + heptosyl-phospho-heptosyl-heptosyl-kdo2-lipidA => H+ + ADP + phospho-heptosyl-phospho-heptosyl-heptosyl-kdo2-lipidA  (cytosol_0)
   Genes: unknown gene

423. 3-deoxy-D-manno-octulosonic acid transferase III (LPS core biosynthesis) (rxn08954_c0)
   phospho-heptosyl-phospho-heptosyl-heptosyl-kdo2-lipidA + CMP-KDO => kdo-phospho-heptosyl-phospho-heptosyl-heptosyl-kdo2-lipidA + H+ + CMP  (cytosol_0)
   Genes: unknown gene

424. rhamnosyltransferase I (LPS core biosynthesis) (rxn09225_c0)
   dTDP-rhamnose + kdo-phospho-heptosyl-phospho-heptosyl-heptosyl-kdo2-lipidA + 4 H+ => inner core oligosaccharide lipid A + dTDP  (cytosol_0)
   Genes: unknown gene

425. glucosyltransferase I (LPS core synthesis) (rxn08618_c0)
   inner core oligosaccharide lipid A + UDP-glucose => 4 H+ + UDP + glucosyl-inner core oligosaccharide lipid A  (cytosol_0)
   Genes: unknown gene

426. galactosyltransferase I (LPS core synthesis) (rxn08583_c0)
   UDP-glucose + glucosyl-inner core oligosaccharide lipid A => UDP + galactosyl-glucosyl-inner core oligosaccharide lipid A  (cytosol_0)
   Genes: unknown gene

427. glucosyltransferase II (LPS core synthesis) (rxn08619_c0)
   UDP-glucose + galactosyl-glucosyl-inner core oligosaccharide lipid A => UDP + glucosyl-galactosyl-glucosyl-inner core oligosaccharide lipid A  (cytosol_0)
   Genes: unknown gene

428. glucosyltransferase III (LPS core synthesis) (rxn08620_c0)
   glucosyl-galactosyl-glucosyl-inner core oligosaccharide lipid A + UDP-glucose => glucosyl-glucosyl-galactosyl-glucosyl-inner core oligosaccharide lipid A + UDP  (cytosol_0)
   Genes: unknown gene

429. heptosyltransferase IV (LPS core synthesis) (rxn08713_c0)
   glucosyl-glucosyl-galactosyl-glucosyl-inner core oligosaccharide lipid A + ADP-L-glycero-D-manno-heptose => core oligosaccharide lipid A + ADP  (cytosol_0)
   Genes: unknown gene

430. 2-octaprenylphenol hydroxylase (rxn12225_c0)
   O2 + 2 2-Octaprenylphenol => 2 2-Octaprenyl-6-hydroxyphenol  (cytosol_0)
   Genes: unknown gene

431. NCAIR synthetase and NCAIR mutase (rxn05229_c0)
   H2CO3 + AIR + ATP => 5'-Phosphoribosyl-4-carboxy-5-aminoimidazole + ADP + Phosphate + H+  (cytosol_0)
   Genes: unknown gene

432. O3 acetyl L serine thiosulfate 2 amino 2 carboxyethyltransferase reducing L cysteine forming (rxn05733_c0), EC 2.5.1.47, 2.5.1.49
   H2S2O3 + O-Acetyl-L-serine + trdrd => Acetate + H+ + Sulfite + L-Cysteine + trdox  (cytosol_0)
   Genes: kb|g.27055.CDS.5773 or kb|g.27055.CDS.2438 or kb|g.27055.CDS.664

433. peptide-methionine:thioredoxin-disulfide S-oxidoreductase (rxn07438_c0), EC 1.8.4.12
   H2O + trdox + Peptide-L-methionine <=> trdrd + Peptide-L-methionine (R)-S-oxide  (cytosol_0)
   Genes: kb|g.27055.CDS.1681

434. AMP sulfite thioredoxin disulfide oxidoreductaseadenosine 5 phosphosulfate forming (rxn05256_c0), EC 1.8.4.10
   APS + trdrd => AMP + H+ + Sulfite + trdox  (cytosol_0)
   Genes: kb|g.27055.CDS.5500

435. hydrogen peroxide reductase (thioredoxin) (rxn09296_c0), EC 1.11.1.-
   H2O2 + trdrd => 2 H2O + trdox  (cytosol_0)
   Genes: kb|g.27055.CDS.4717 or kb|g.27055.CDS.5126 or kb|g.27055.CDS.6093 or kb|g.27055.CDS.5104 or kb|g.27055.CDS.2791

436. ADP:alpha-D-aldose-1-phosphate adenylyltransferase (rxn12158_c0), EC 2.7.7.36
   ADP + Glucose-1-phosphate <=> Phosphate + ADPglucose  (cytosol_0)
   Genes: kb|g.27055.CDS.5011

437. glycogen synthase (ADPGlc) (rxn08615_c0), EC 2.4.1.21
   ADPglucose + glycogen(n-1) <=> ADP + Glycogen  (cytosol_0)
   Genes: kb|g.27055.CDS.3906

438. 1 4 alpha glucan branching enzyme (rxn05740_c0)
   Phosphate + Glycogen <=> Glucose-1-phosphate + glycogen(n-1)  (cytosol_0)
   Genes: kb|g.27055.CDS.5639

439. biotin-carboxyl-carrier-protein:carbon-dioxide ligase (ADP-forming) (rxn06672_c0), EC 6.3.4.14
   ATP + H2CO3 + Holo-[carboxylase] <=> ADP + Phosphate + H+ + Carboxybiotin-carboxyl-carrier protein  (cytosol_0)
   Genes: (kb|g.27055.CDS.104) and (kb|g.27055.CDS.6066)

440. Acetyl-CoA:carbon-dioxide ligase (ADP-forming) (rxn06673_c0), EC 6.4.1.2
   Acetyl-CoA + Carboxybiotin-carboxyl-carrier protein => Malonyl-CoA + Holo-[carboxylase]  (cytosol_0)
   Genes: (kb|g.27055.CDS.1350) and (kb|g.27055.CDS.2123)